One subsystem of AGORA2 Escherichia coli AA86, a genome-scale metabolic model of Escherichia coli AA86, version 2.01: 5 reactions and 10 genes.

- ATP + H+ + Propionate → Propinol adenylate + Diphosphate in the cytosol. Propanoate:CoA ligase (AMP-forming) irreversible, encoded by ECAA86_RS01710 or WP_000078193.1.
- Propinol adenylate + CoA ⇌ AMP + H+ + Propanoyl-CoA in the cytosol. Propinol Adenylate:Coa Ligase (AMP-Forming) Ec:6.2.1.17 Ec:6.2.1.1, encoded by ECAA86_RS01710 or WP_000078193.1. MetaNetX MNXR5630.
- ATP + D-glycerate → 3-Phospho-D-glycerate + ADP + H+ in the cytosol. ATP:(R)-Glycerate 3-Phosphotransferase Ec:2.7.1.31, encoded by (ECAA86_RS21420 or WP_000706590.1 or ECAA86_RS18865 or WP_001311477.1) or (ECAA86_RS10015 or WP_001385364.1 or ECAA86_RS13655). MetaNetX MNXR2756.
- Isocitrate + NADP+ ⇌ oxalatosuccinate(3-) + H+ + NADPH in the cytosol. Isocitrate:NADP+ Oxidoreductase (Decarboxylating) Ec:1.1.1.42, encoded by ECAA86_RS15860. KEGG R01899; MetaNetX MNXR105340.
- oxalatosuccinate(3-) + H+ → 2-Oxoglutarate + CO2 in the cytosol. Oxalosuccinate:NADP+ Oxidoreductase (Decarboxylating) Ec:1.1.1.42, encoded by ECAA86_RS15860. KEGG R00268; MetaNetX MNXR105305.

Genes: ECAA86_RS15860, ECAA86_RS01710, WP_000078193.1, ECAA86_RS21420, WP_000706590.1, ECAA86_RS18865, WP_001311477.1, ECAA86_RS10015, WP_001385364.1, ECAA86_RS13655

Subsystem: Unassigned